515621.3 (emmamglass/PATHGENN): Phenylalanine metabolism
Organism: Clostridium botulinum Ba4 str. 657
15 reactions and 25 genes.
The model file names no subsystems; reactions are grouped by the subsystem or pathway that their identifiers have in BiGG, VMH, KEGG or MetaCyc, so a group may be only a fragment of its pathway.
Identifiers like cbi:CLJ_B2312 are KEGG genes, often of other species, which seem to stand in for this genome's matching genes.

1. Acetaldehyde Dehydrogenase (Acetylating) (rxn32711_c), EC 1.2.1.10
   NAD + CoA + Acetaldehyde <=> NADH + Acetyl-CoA + H+  (cytosol)
   Genes: cbi:CLJ_B2312 or cbi:CLJ_B0401 or tex:Teth514_0627 or dsa:Desal_0467

2. Succinyl-CoA:acetyl-CoA C-acyltransferase (rxn00598_c), EC 2.3.1.-, 2.3.1.16, 2.3.1.174
   Acetyl-CoA + Succinyl-CoA <=> 3-Oxoadipyl-CoA + CoA  (cytosol)

3. 3-Hydroxyadipyl-Coa Dehydrogenase (rxn37809_c), EC 1.1.1.157, 1.1.1.35
   (3S)-3-Hydroxyadipyl-CoA + NAD <=> 3-Oxoadipyl-CoA + NADH + H+  (cytosol)
   Genes: cbi:CLJ_B3473

4. Phenylpropanoate:NAD+ delta2-oxidoreductase (rxn01610_c), EC 1.3.1.31
   (E)-Cinnamate + NADH + H+ <=> Phenylpropanoate + NAD  (cytosol)
   Genes: cbi:CLJ_B2374 or doe:DENOEST_0777

5. Phenylalanine Transaminase (rxn38254_c), EC 2.6.1.1, 2.6.1.5, 2.6.1.57
   Phenylpyruvate + L-Glutamate <=> L-Phenylalanine + 2-Oxoglutarate  (cytosol)
   Genes: cbi:CLJ_B1678 or pho:PH0771 or mdv:C5Q96_00430 or cbi:CLJ_B2623 or pbs:Plabr_3956 or cbi:CLJ_B1982 or cbi:CLJ_B1059

6. L-Phenylalanine Carboxy-Lyase (Phenylethylamine-Forming) (rxn00497_c), EC 4.1.1.28, 4.1.1.53
   L-Phenylalanine + H+ => Phenethylamine + CO2  (cytosol)
   Genes: mhey:H2LOC_015010

7. Aminephen-Rxn.P (rxn19157_c), EC 1.4.3.21, 1.4.3.4, 1.4.3.6
   Phenethylamine + H2O + O2 => alpha-Tolualdehyde + NH3 + H2O2  (cytosol)
   Genes: cbi:CLJ_B1237

8. Aldehyde:NADP+ oxidoreductase (rxn01841_c), EC 1.2.1.5
   H2O + NADP + alpha-Tolualdehyde <=> NADPH + H+ + PACT  (cytosol)

9. Phenylacetate-Coa Ligase (rxn30045_c), EC 6.2.1.30
   PACT + ATP + CoA => Phenylacetyl-CoA + PPi + AMP + 2 H+  (cytosol)
   Genes: dba:Dbac_1405 or dov:DSCO28_35770 or cbi:CLJ_0027

10. 2-phenylacetamide amidohydrolase (rxn32389_c), EC 3.5.1.4
   2-Phenylacetamide + H2O + H+ <=> NH3 + PACT  (cytosol)
   Genes: lagg:B0E33_10030

11. N-Benzoylglycine amidohydrolase (rxn01037_c), EC 3.5.1.32
   Hippurate + H2O <=> Benzoate + Glycine  (cytosol)
   Genes: ngg:RG540_CH38170 or eak:EKH55_0168

12. Phenylglyoxylate:Nad+ Oxidoreductase (Coa Benzoylating) (rxn01772_c), EC 1.2.1.58
   NAD + CoA + Benzoylformate <=> Benzoyl-CoA + NADH + CO2  (cytosol)
   Genes: magx:XM1_3887

13. 2-hydroxy-6-ketononotrienedioate hydrolase (rxn04604_c), EC 3.7.1.-, 3.7.1.14
   2-Hydroxy-6-ketononatrienedioate + H2O => Oxopent-4-enoate + H+ + Fumarate  (cytosol)
   Genes: bww:bwei_1512

14. 2-Hydroxy-6-Oxonona-2,4-Diene-1,9-Dioate Succinylhydrolase (rxn01895_c), EC 3.7.1.-, 3.7.1.14
   2-Hydroxy-6-oxonona-2,4-diene-1,9-dioate + H2O => Succinate + H+ + Oxopent-4-enoate  (cytosol)
   Genes: bww:bwei_1512

15. Caffeoyl-CoA O-methyltransferase (rxn33688_c), EC 2.1.1.104
   Caffeoyl-CoA + S-Adenosyl-L-methionine <=> Feruloyl-CoA + S-Adenosyl-homocysteine + H+  (cytosol)
   Genes: bce:BC4378